# De Novo Triacylglycerol Biosynthesis TG(16:1(9Z)/16:1(9Z)/18:1(9Z)) (SMP0074225, PW075241)

Organism: Bos taurus
Category: Metabolic

## Reactions
1. NADH + Dihydroxyacetone phosphate + Hydrogen Ion => NAD + Glycerol 3-phosphate; catalyst: Glycerol-3-phosphate dehydrogenase [NAD(+)], cytoplasmic (GPD1)
2. Palmitoleyl-CoA + Glycerol 3-phosphate => Coenzyme A + LPA(16:1(9Z)/0:0); catalyst: Dihydroxyacetone phosphate acyltransferase (GNPAT)
3. Transport: LPA(16:1(9Z)/0:0) [Mitochondrial Outer Membrane] => LPA(16:1(9Z)/0:0) [Endoplasmic Reticulum Membrane]
4. LPA(16:1(9Z)/0:0) + Palmitoleyl-CoA => Coenzyme A + PA(16:1(9Z)/16:1(9Z)); catalyst: 1-acyl-sn-glycerol-3-phosphate acyltransferase alpha (AGPAT1)
5. Water + PA(16:1(9Z)/16:1(9Z)) => DG(16:1(9Z)/16:1(9Z)/0:0) + Phosphate; catalyst: Lipin 1 (LPIN1)
6. DG(16:1(9Z)/16:1(9Z)/0:0) + Oleoyl-CoA => Coenzyme A + TG(16:1(9Z)/16:1(9Z)/18:1(9Z))[iso3]; catalyst: Diacylglycerol O-acyltransferase 1 (DGAT1)

## Linked pathways
Glycolysis via Dihydroxyacetone phosphate

## Proteins
Glycerol-3-phosphate dehydrogenase [NAD(+)], cytoplasmic (GPD1, Q5EA88); Dihydroxyacetone phosphate acyltransferase (GNPAT, A4IF87); Lipin 1 (LPIN1, E1BPE8); Diacylglycerol O-acyltransferase 1 (DGAT1, Q8MK44); 1-acyl-sn-glycerol-3-phosphate acyltransferase alpha (AGPAT1, Q95JH2)

## Metabolites
Coenzyme A; DG(16:1(9Z)/16:1(9Z)/0:0); Dihydroxyacetone phosphate; Glycerol 3-phosphate; Hydrogen Ion; LPA(16:1(9Z)/0:0); NAD; NADH; Oleoyl-CoA; PA(16:1(9Z)/16:1(9Z)); Palmitoleyl-CoA; Phosphate; TG(16:1(9Z)/16:1(9Z)/18:1(9Z))[iso3]; Water

## Summary
A triglyceride (TG, triacylglycerol, TAG, or triacylglyceride) is an ester derived from glycerol and three fatty acids. Triglycerides are the main constituents of body fat in humans and other animals, as well as vegetable fat. They are also present in the blood to enable the bidirectional transference of adipose fat and blood glucose from the liver, and are a major component of human skin oils (Wikipedia). De novo biosynthesis of triglycerides is also known as the phosphatidic acid pathway, and it is mainly associated with the liver and adipose tissue. All membrane-localized enzymes are coloured dark green in the image. First, dihydroxyacetone phosphate (or glycerone phosphate) from glycolysis is used by the cytosolic enzyme glycerol-3-phosphate dehydrogenase [NAD(+)] to synthesize sn-glycerol 3-phosphate. Second, the mitochondrial outer membrane enzyme glycerol-3-phosphate acyltransferase esterifies an acyl-group to the sn-1 position of sn-glycerol 3-phosphate to form 1-acyl-sn-glycerol 3-phosphate (lysophosphatidic acid or LPA). The next three steps are localized to the endoplasmic reticulum membrane. The enzyme 1-acyl-sn-glycerol-3-phosphate acyltransferase converts LPA into phosphatidic acid (1,2-diacyl-sn-glycerol 3-phosphate) by esterifying an acyl-group to the sn-2 position of the glycerol backbone. Next, magnesium-dependent phosphatidate phosphatase catalyzes the conversion of phosphatidic acid into diacylglycerol. Last, the enzyme diacylglycerol O-acyltransferase synthesizes triacylglycerol from diacylglycerol and a fatty acyl-CoA.